# Microbial metabolism in diverse environments - Halomonas qinghailakensis (part 1 of 2)
KEGG pathway hqn01120
Organism: Halomonas qinghailakensis (Prokaryotes > Bacteria > other Gammaproteobacteria > Halomonas)
Derived from the reference map by orthology, which does not show that the pathway is active here.
Only part of this genome's gene assignments is listed here.
Class: Pathway map

Pentose phosphate pathway, non-oxidative phase, fructose-6P => ribose-5P (module M00007, complete in this genome)
(1) D-Fructose 6-phosphate + D-Glyceraldehyde 3-phosphate <=> D-Erythrose 4-phosphate + D-Xylulose 5-phosphate (R01067, EC 2.2.1.1). Catalysed by transketolase: tkt (M0220_07400).
(2) D-Erythrose 4-phosphate + D-Fructose 6-phosphate <=> Sedoheptulose 7-phosphate + D-Glyceraldehyde 3-phosphate. Sedoheptulose 7-phosphate + D-Glyceraldehyde 3-phosphate <=> D-Erythrose 4-phosphate + D-Fructose 6-phosphate (R08575, EC 2.2.1.2). Catalysed by transaldolase: tal (M0220_01670).
(3) Sedoheptulose 7-phosphate + D-Glyceraldehyde 3-phosphate <=> D-Ribose 5-phosphate + D-Xylulose 5-phosphate (R01641, EC 2.2.1.1). Catalysed by transketolase: tkt.
(4) D-Xylulose 5-phosphate <=> D-Ribulose 5-phosphate. D-Ribulose 5-phosphate <=> D-Xylulose 5-phosphate (R01529, EC 5.1.3.1). Catalysed by ribulose-phosphate 3-epimerase: rpe (M0220_01960).
(5) D-Ribulose 5-phosphate <=> D-Ribose 5-phosphate. D-Ribose 5-phosphate <=> D-Ribulose 5-phosphate (R01056, EC 5.3.1.6). Catalysed by ribose 5-phosphate isomerase A: rpiA (M0220_07575).

Methylcitrate cycle (module M00982, complete in this genome)
(1) Oxaloacetate + Propanoyl-CoA <=> 2-Methylcitrate. 2-Methylcitrate + CoA <=> Propanoyl-CoA + Oxaloacetate + H2O (R00931, EC 2.3.3.5). Catalysed by 2-methylcitrate synthase: prpC (M0220_01855).
(2) 2-Methylcitrate <=> 2-Methyl-trans-aconitate. 2-Methylcitrate <=> 2-Methyl-trans-aconitate + H2O (R11263, EC 4.2.1.117). Catalysed by 2-methylcitrate dehydratase (2-methyl-trans-aconitate forming): acnD (M0220_01850).
(3) 2-Methyl-trans-aconitate <=> (Z)-But-2-ene-1,2,3-tricarboxylate (R11264, EC 5.3.3.-). Catalysed by 2-methylaconitate isomerase: prpF (M0220_01845).
(4) (Z)-But-2-ene-1,2,3-tricarboxylate <=> (2S,3R)-3-Hydroxybutane-1,2,3-tricarboxylate. (2S,3R)-3-Hydroxybutane-1,2,3-tricarboxylate <=> (Z)-But-2-ene-1,2,3-tricarboxylate + H2O (R04425, EC 4.2.1.99). Catalysed by aconitate hydratase 2 / 2-methylisocitrate dehydratase: acnB (M0220_17205); aconitate hydratase A / 2-methylisocitrate dehydratase: acnA (M0220_05405).
(5) (2S,3R)-3-Hydroxybutane-1,2,3-tricarboxylate <=> Succinate. (2S,3R)-3-Hydroxybutane-1,2,3-tricarboxylate <=> Pyruvate + Succinate (R00409, EC 4.1.3.30). Catalysed by methylisocitrate lyase: prpB (M0220_01860).
(6) Succinate <=> Fumarate. Quinone + Succinate <=> Hydroquinone + Fumarate (R02164, EC 1.3.5.1). Catalysed by succinate dehydrogenase flavoprotein subunit: sdhA (M0220_02785); succinate dehydrogenase cytochrome b subunit: sdhC (M0220_02795); succinate dehydrogenase membrane anchor subunit: sdhD (M0220_02790).
(7) Fumarate <=> (S)-Malate. (S)-Malate <=> Fumarate + H2O (R01082, EC 4.2.1.2). Catalysed by fumarate hydratase, class I: M0220_16270; fumarate hydratase, class II: M0220_00095.
(8) (S)-Malate <=> Oxaloacetate. Reaction R00342 or R00361.

Ectoine biosynthesis, aspartate => ectoine (module M00033, complete in this genome)
(1) L-Aspartate <=> 4-Phospho-L-aspartate. ATP + L-Aspartate <=> ADP + 4-Phospho-L-aspartate (R00480, EC 2.7.2.4). Catalysed by aspartate kinase: M0220_04105.
(2) 4-Phospho-L-aspartate <=> L-Aspartate 4-semialdehyde. L-Aspartate 4-semialdehyde + Orthophosphate + NADP+ <=> 4-Phospho-L-aspartate + NADPH + H+ (R02291, EC 1.2.1.11). Catalysed by aspartate-semialdehyde dehydrogenase: asd (M0220_00235).
(3) L-Aspartate 4-semialdehyde <=> L-2,4-Diaminobutanoate. L-Glutamate + L-Aspartate 4-semialdehyde <=> 2-Oxoglutarate + L-2,4-Diaminobutanoate (R06977, EC 2.6.1.76). Catalysed by diaminobutyrate-2-oxoglutarate transaminase: ectB (M0220_16425).
(4) L-2,4-Diaminobutanoate <=> N(gamma)-Acetyldiaminobutyrate. L-2,4-Diaminobutanoate + Acetyl-CoA <=> N(gamma)-Acetyldiaminobutyrate + CoA (R06978, EC 2.3.1.178). Catalysed by L-2,4-diaminobutyric acid acetyltransferase: ectA (M0220_16420).
(5) N(gamma)-Acetyldiaminobutyrate <=> Ectoine. Reaction R06979.

Benzoate degradation, benzoate => catechol / methylbenzoate => methylcatechol (module M00551, complete in this genome)
(1) Benzoate <=> (1R,6S)-1,6-Dihydroxycyclohexa-2,4-diene-1-carboxylate. Benzoate + NADH + H+ + Oxygen <=> (1R,6S)-1,6-Dihydroxycyclohexa-2,4-diene-1-carboxylate + NAD+ (R05621, EC 1.14.12.10). Catalysed by benzoate/toluate 1,2-dioxygenase subunit beta: benB (M0220_10065).
(2) (1R,6S)-1,6-Dihydroxycyclohexa-2,4-diene-1-carboxylate <=> Catechol. Reaction R00813.
(3) New starting compound: Toluate <=> cis-1,2-Dihydroxy-4-methylcyclohexa-3,5-diene-1-carboxylate. Toluate + Oxygen + NADH + H+ <=> cis-1,2-Dihydroxy-4-methylcyclohexa-3,5-diene-1-carboxylate + NAD+ (R05290, EC 1.14.12.-). Catalysed by benzoate/toluate 1,2-dioxygenase subunit beta: benB.
(4) cis-1,2-Dihydroxy-4-methylcyclohexa-3,5-diene-1-carboxylate <=> 4-Methylcatechol. Reaction R05292.
(5) New starting compound: o-Toluate <=> 1,2-Dihydroxy-6-methylcyclohexa-3,5-dienecarboxylate. o-Toluate + Oxygen + NADH + H+ <=> 1,2-Dihydroxy-6-methylcyclohexa-3,5-dienecarboxylate + NAD+ (R05428, EC 1.14.12.-). Catalysed by benzoate/toluate 1,2-dioxygenase subunit beta: benB.
(6) 1,2-Dihydroxy-6-methylcyclohexa-3,5-dienecarboxylate <=> 2,3-Dihydroxytoluene. Reaction R05314.
(7) New starting compound: m-Methylbenzoate <=> 1,6-Dihydroxy-5-methylcyclohexa-2,4-dienecarboxylate. m-Methylbenzoate + NADH + Oxygen + H+ <=> 1,6-Dihydroxy-5-methylcyclohexa-2,4-dienecarboxylate + NAD+ (R05665, EC 1.14.12.-). Catalysed by benzoate/toluate 1,2-dioxygenase subunit beta: benB.
(8) 1,6-Dihydroxy-5-methylcyclohexa-2,4-dienecarboxylate <=> 2,3-Dihydroxytoluene. Reaction R05309.

Ectoine degradation, ectoine => aspartate (module M00919, complete in this genome)
(1) Ectoine <=> N(alpha)-Acetyl-L-2,4-diaminobutyrate. Ectoine + H2O <=> N(alpha)-Acetyl-L-2,4-diaminobutyrate (R09800, EC 3.5.4.44). Catalysed by ectoine hydrolase: doeA (M0220_11395).
(2) N(alpha)-Acetyl-L-2,4-diaminobutyrate <=> L-2,4-Diaminobutanoate. N(alpha)-Acetyl-L-2,4-diaminobutyrate + H2O <=> L-2,4-Diaminobutanoate + Acetate (R09801, EC 3.5.1.125). Catalysed by N2-acetyl-L-2,4-diaminobutanoate deacetylase: doeB (M0220_11400).
(3) L-2,4-Diaminobutanoate <=> L-Aspartate 4-semialdehyde. Reaction R06977 (ectB), as in step 3 of module M00033.
(4) L-Aspartate 4-semialdehyde <=> L-Aspartate. L-Aspartate 4-semialdehyde + NAD+ + H2O <=> L-Aspartate + NADH + H+ (R09805, EC 1.2.1.-). Catalysed by aspartate-semialdehyde dehydrogenase: M0220_11410.

Entner-Doudoroff pathway, glucose-6P => glyceraldehyde-3P + pyruvate (module M00008, complete in this genome)
(1) beta-D-Glucose 6-phosphate <=> D-Glucono-1,5-lactone 6-phosphate. beta-D-Glucose 6-phosphate + NADP+ <=> D-Glucono-1,5-lactone 6-phosphate + NADPH + H+ (R02736, EC 1.1.1.363, 1.1.1.49). Catalysed by glucose-6-phosphate 1-dehydrogenase: zwf (M0220_00885).
(2) D-Glucono-1,5-lactone 6-phosphate <=> 6-Phospho-D-gluconate. D-Glucono-1,5-lactone 6-phosphate + H2O <=> 6-Phospho-D-gluconate (R02035, EC 3.1.1.31). Catalysed by 6-phosphogluconolactonase: pgl (M0220_00880).
(3) 6-Phospho-D-gluconate <=> 2-Dehydro-3-deoxy-6-phospho-D-gluconate. 6-Phospho-D-gluconate <=> 2-Dehydro-3-deoxy-6-phospho-D-gluconate + H2O (R02036, EC 4.2.1.12). Catalysed by phosphogluconate dehydratase: edd (M0220_00850).
(4) 2-Dehydro-3-deoxy-6-phospho-D-gluconate <=> D-Glyceraldehyde 3-phosphate + Pyruvate. Reaction R05605.

Dissimilatory nitrate reduction, nitrate => ammonia (module M00530, complete in this genome)
(1) Nitrate <=> Nitrite. Nitrite + Acceptor + H2O <=> Nitrate + Reduced acceptor (R00798, EC 1.7.99.-). Catalysed by nitrate reductase / nitrite oxidoreductase, beta subunit: narH (M0220_05775); nitrate reductase gamma subunit: narI (M0220_05765). Alternatively: Nitrate + Hydroquinone <=> Nitrite + Quinone + H2O (R09497, EC 1.7.5.1). Catalysed by nitrate reductase / nitrite oxidoreductase, beta subunit: narH; nitrate reductase gamma subunit: narI.
(2) Nitrite <=> Ammonia. Ammonia + 3 NAD+ + 2 H2O <=> Nitrite + 3 NADH + 3 H+ (R00787, EC 1.7.1.15, 1.7.1.4). Catalysed by nitrite reductase (NADH) large subunit: nirB (M0220_03555); nitrite reductase (NADH) small subunit: nirD (M0220_03560); nitrite reductase [NAD(P)H] large subunit: M0220_03550.

Catechol ortho-cleavage, catechol => 3-oxoadipate (module M00568, complete in this genome)
(1) Catechol <=> cis,cis-Muconate. Catechol + Oxygen <=> cis,cis-Muconate (R00817, EC 1.13.11.1). Catalysed by catechol 1,2-dioxygenase: catA (M0220_10055).
(2) cis,cis-Muconate <=> (S)-5-Oxo-2,5-dihydrofuran-2-acetate. Reaction R06989.
(3) (S)-5-Oxo-2,5-dihydrofuran-2-acetate <=> 2-Oxo-2,3-dihydrofuran-5-acetate (R06990, EC 5.3.3.4). Catalysed by muconolactone D-isomerase: catC (M0220_10050).
(4) 2-Oxo-2,3-dihydrofuran-5-acetate <=> 3-Oxoadipate. Reaction R02991.

Pentose phosphate pathway (Pentose phosphate cycle) (module M00004, partly present)
(1) beta-D-Glucose 6-phosphate <=> D-Glucono-1,5-lactone 6-phosphate. Reaction R02736 (zwf), as in step 1 of module M00008. Alternatively: beta-D-Glucose 6-phosphate + NAD+ <=> D-Glucono-1,5-lactone 6-phosphate + NADH + H+ (R10907, EC 1.1.1.363). Catalysed by glucose-6-phosphate 1-dehydrogenase: zwf.
(2) D-Glucono-1,5-lactone 6-phosphate <=> 6-Phospho-D-gluconate. Reaction R02035 (pgl), as in step 2 of module M00008.
(3) 6-Phospho-D-gluconate <=> D-Ribulose 5-phosphate. Reaction R01528 or R10221.
(4) D-Ribulose 5-phosphate <=> D-Xylulose 5-phosphate. Reaction R01529 (rpe), as in step 4 of module M00007.
(5) From the product of step 3: D-Ribulose 5-phosphate <=> D-Ribose 5-phosphate. Reaction R01056 (rpiA), as in step 5 of module M00007.
(6) D-Ribose 5-phosphate + D-Xylulose 5-phosphate <=> Sedoheptulose 7-phosphate + D-Glyceraldehyde 3-phosphate. Reaction R01641 (tkt), as in step 3 of module M00007.
(7) Sedoheptulose 7-phosphate + D-Glyceraldehyde 3-phosphate <=> D-Erythrose 4-phosphate + D-Fructose 6-phosphate. Reaction R08575 (tal), as in step 2 of module M00007.
(8) D-Erythrose 4-phosphate + D-Xylulose 5-phosphate <=> D-Fructose 6-phosphate + D-Glyceraldehyde 3-phosphate. Reaction R01067 (tkt), as in step 1 of module M00007.
(9) D-Fructose 6-phosphate <=> alpha-D-Glucose 6-phosphate. alpha-D-Glucose 6-phosphate <=> D-Fructose 6-phosphate (R13199, EC 5.3.1.9). Catalysed by glucose-6-phosphate isomerase: pgi (M0220_01040), pgi (M0220_13570), pgi (M0220_14315).
(10) alpha-D-Glucose 6-phosphate <=> beta-D-Glucose 6-phosphate (R02739, EC 5.3.1.9). Catalysed by glucose-6-phosphate isomerase: pgi.

Reductive pentose phosphate cycle (Calvin cycle) (module M00165, partly present)
(1) CO2 + D-Ribulose 1,5-bisphosphate <=> 3-Phospho-D-glycerate. Reaction R00024.
(2) 3-Phospho-D-glycerate <=> 3-Phospho-D-glyceroyl phosphate. ATP + 3-Phospho-D-glycerate <=> ADP + 3-Phospho-D-glyceroyl phosphate (R01512, EC 2.7.2.3). Catalysed by phosphoglycerate kinase: M0220_07420.
(3) 3-Phospho-D-glyceroyl phosphate <=> D-Glyceraldehyde 3-phosphate. Reaction R01061 or R01063.
(4) D-Glyceraldehyde 3-phosphate <=> Glycerone phosphate (R01015, EC 5.3.1.1). Catalysed by triosephosphate isomerase (TIM): tpiA (M0220_06150).
(5) D-Glyceraldehyde 3-phosphate + Glycerone phosphate <=> D-Fructose 1,6-bisphosphate. D-Fructose 1,6-bisphosphate <=> Glycerone phosphate + D-Glyceraldehyde 3-phosphate (R01068, EC 4.1.2.13). Catalysed by fructose-bisphosphate aldolase, class II: fba (M0220_07425).
(6) D-Fructose 1,6-bisphosphate <=> D-Fructose 6-phosphate. Reaction R00762.
(7) D-Fructose 6-phosphate + D-Glyceraldehyde 3-phosphate <=> D-Erythrose 4-phosphate + D-Xylulose 5-phosphate. Reaction R01067 (tkt), as in step 1 of module M00007.
(8) D-Erythrose 4-phosphate + Glycerone phosphate <=> Sedoheptulose 1,7-bisphosphate. Sedoheptulose 1,7-bisphosphate <=> Glycerone phosphate + D-Erythrose 4-phosphate (R01829, EC 4.1.2.13). Catalysed by fructose-bisphosphate aldolase, class II: fba.
(9) From the product of step 7: D-Erythrose 4-phosphate + D-Fructose 6-phosphate <=> Sedoheptulose 7-phosphate + D-Glyceraldehyde 3-phosphate. Reaction R08575 (tal), as in step 2 of module M00007.
(10) From the product of step 8: Sedoheptulose 1,7-bisphosphate <=> Sedoheptulose 7-phosphate. Reaction R01845.
(11) Sedoheptulose 7-phosphate + D-Glyceraldehyde 3-phosphate <=> D-Ribose 5-phosphate + D-Xylulose 5-phosphate. Reaction R01641 (tkt), as in step 3 of module M00007.
(12) D-Ribose 5-phosphate <=> D-Ribulose 5-phosphate. Reaction R01056 (rpiA), as in step 5 of module M00007.
(13) From the product of step 11: D-Xylulose 5-phosphate <=> D-Ribulose 5-phosphate. Reaction R01529 (rpe), as in step 4 of module M00007.
(14) D-Ribulose 5-phosphate <=> D-Ribulose 1,5-bisphosphate. Reaction R01523.

Phenylacetate degradation, phenylaxetate => acetyl-CoA/succinyl-CoA (module M00878, partly present)
(1) Phenylacetic acid <=> Phenylacetyl-CoA. ATP + Phenylacetic acid + CoA <=> AMP + Diphosphate + Phenylacetyl-CoA (R02539, EC 6.2.1.30). Catalysed by phenylacetate-CoA ligase: paaF (M0220_09660).
(2) Phenylacetyl-CoA <=> 2-(1,2-Epoxy-1,2-dihydrophenyl)acetyl-CoA. Phenylacetyl-CoA + Oxygen + NADPH + H+ <=> 2-(1,2-Epoxy-1,2-dihydrophenyl)acetyl-CoA + H2O + NADP+ (R09838, EC 1.14.13.149). Catalysed by ring-1,2-phenylacetyl-CoA epoxidase subunit PaaA: paaA (M0220_09655); ring-1,2-phenylacetyl-CoA epoxidase subunit PaaB: paaB (M0220_09650); ring-1,2-phenylacetyl-CoA epoxidase subunit PaaC: paaC (M0220_09645); ring-1,2-phenylacetyl-CoA epoxidase subunit PaaD: paaJ (M0220_09640); ring-1,2-phenylacetyl-CoA epoxidase subunit PaaE: paaK (M0220_09635).
(3) 2-(1,2-Epoxy-1,2-dihydrophenyl)acetyl-CoA <=> 2-Oxepin-2(3H)-ylideneacetyl-CoA (R09837, EC 5.3.3.18). Catalysed by 2-(1,2-epoxy-1,2-dihydrophenyl)acetyl-CoA isomerase: paaG (M0220_09680).
(4) 2-Oxepin-2(3H)-ylideneacetyl-CoA <=> 3-Oxo-5,6-dehydrosuberyl-CoA semialdehyde. 2-Oxepin-2(3H)-ylideneacetyl-CoA + H2O <=> 3-Oxo-5,6-dehydrosuberyl-CoA semialdehyde (R09836, EC 3.3.2.12). Catalysed by oxepin-CoA hydrolase / 3-oxo-5,6-dehydrosuberyl-CoA semialdehyde dehydrogenase: paaZ (M0220_09630).
(5) 3-Oxo-5,6-dehydrosuberyl-CoA semialdehyde <=> 3-Oxo-5,6-dehydrosuberyl-CoA. 3-Oxo-5,6-dehydrosuberyl-CoA semialdehyde + NADP+ + H2O <=> 3-Oxo-5,6-dehydrosuberyl-CoA + NADPH + H+ (R09820, EC 1.2.1.91). Catalysed by oxepin-CoA hydrolase / 3-oxo-5,6-dehydrosuberyl-CoA semialdehyde dehydrogenase: paaZ.
(6) 3-Oxo-5,6-dehydrosuberyl-CoA <=> 5-Carboxy-2-pentenoyl-CoA. 3-Oxo-5,6-dehydrosuberyl-CoA + CoA <=> 5-Carboxy-2-pentenoyl-CoA + Acetyl-CoA (R09839, EC 2.3.1.223). Catalysed by 2-(1,2-epoxy-1,2-dihydrophenyl)acetyl-CoA isomerase: paaG.
(7) 5-Carboxy-2-pentenoyl-CoA <=> (3S)-3-Hydroxyadipyl-CoA. 5-Carboxy-2-pentenoyl-CoA + H2O <=> (3S)-3-Hydroxyadipyl-CoA (R06942, EC 4.2.1.17). Catalysed by enoyl-CoA hydratase: M0220_09685; 3-hydroxyacyl-CoA dehydrogenase / enoyl-CoA hydratase / 3-hydroxybutyryl-CoA epimerase / enoyl-CoA isomerase: fadB (M0220_01320).
(8) (3S)-3-Hydroxyadipyl-CoA <=> 3-Oxoadipyl-CoA. (3S)-3-Hydroxyadipyl-CoA + NAD+ <=> 3-Oxoadipyl-CoA + NADH + H+ (R06941, EC 1.1.1.35). Catalysed by 3-hydroxyacyl-CoA dehydrogenase / enoyl-CoA hydratase / 3-hydroxybutyryl-CoA epimerase / enoyl-CoA isomerase: fadB.
(9) 3-Oxoadipyl-CoA <=> Succinyl-CoA. Succinyl-CoA + Acetyl-CoA <=> CoA + 3-Oxoadipyl-CoA (R00829, EC 2.3.1.174). Catalysed by 3-oxoadipyl-CoA thiolase: pcaF (M0220_09665), pcaF (M0220_10005).

C4-dicarboxylic acid cycle, NADP - malic enzyme type (module M00172, partly present)
(1) Phosphoenolpyruvate <=> Oxaloacetate. Orthophosphate + Oxaloacetate <=> H2O + Phosphoenolpyruvate + CO2 (R00345, EC 4.1.1.31). Catalysed by phosphoenolpyruvate carboxylase: ppc (M0220_15270).
(2) Oxaloacetate <=> (S)-Malate. Reaction R00343.
(3) (S)-Malate <=> Pyruvate + CO2. (S)-Malate + NADP+ <=> Pyruvate + CO2 + NADPH + H+ (R00216, EC 1.1.1.40). Catalysed by malate dehydrogenase (oxaloacetate-decarboxylating)(NADP+): M0220_10780.
(4) Pyruvate <=> Phosphoenolpyruvate. Reaction R00206.

Further reactions
Acetyl-CoA <=> Malonyl-CoA. ATP + Acetyl-CoA + HCO3- <=> ADP + Orthophosphate + Malonyl-CoA (R00742, EC 6.4.1.2). Catalysed by acetyl-CoA carboxylase, biotin carboxylase subunit: accC (M0220_15845); acetyl-CoA carboxylase carboxyl transferase subunit alpha: accA (M0220_10645); acetyl-CoA carboxylase carboxyl transferase subunit beta: accD (M0220_00205); acetyl-CoA carboxylase biotin carboxyl carrier protein: accB (M0220_15850).
3-Hydroxypropionyl-CoA <=> Propenoyl-CoA. 3-Hydroxypropionyl-CoA <=> Propenoyl-CoA + H2O (R03045, EC 4.2.1.17). Catalysed by enoyl-CoA hydratase: M0220_09685; 3-hydroxyacyl-CoA dehydrogenase / enoyl-CoA hydratase / 3-hydroxybutyryl-CoA epimerase / enoyl-CoA isomerase: fadB.
Crotonoyl-CoA <=> (S)-3-Hydroxybutanoyl-CoA. (S)-3-Hydroxybutanoyl-CoA <=> Crotonoyl-CoA + H2O (R03026, EC 4.2.1.17). Catalysed by enoyl-CoA hydratase: M0220_09685; 3-hydroxyacyl-CoA dehydrogenase / enoyl-CoA hydratase / 3-hydroxybutyryl-CoA epimerase / enoyl-CoA isomerase: fadB.
(S)-3-Hydroxybutanoyl-CoA <=> Acetoacetyl-CoA. (S)-3-Hydroxybutanoyl-CoA + NAD+ <=> Acetoacetyl-CoA + NADH + H+ (R01975, EC 1.1.1.35). Catalysed by 3-hydroxyacyl-CoA dehydrogenase / enoyl-CoA hydratase / 3-hydroxybutyryl-CoA epimerase / enoyl-CoA isomerase: fadB.
Succinate <=> Succinyl-CoA. ATP + Succinate + CoA <=> ADP + Orthophosphate + Succinyl-CoA (R00405, EC 6.2.1.5). Catalysed by succinyl-CoA synthetase alpha subunit: sucD (M0220_02755); succinyl-CoA synthetase beta subunit: sucC (M0220_02760).
2-Oxoglutarate <=> Isocitrate. Isocitrate + NADP+ <=> 2-Oxoglutarate + CO2 + NADPH + H+ (R00267, EC 1.1.1.42). Catalysed by isocitrate dehydrogenase: M0220_02565.
Isocitrate <=> cis-Aconitate. Isocitrate <=> cis-Aconitate + H2O (R01900, EC 4.2.1.3). Catalysed by aconitate hydratase 2 / 2-methylisocitrate dehydratase: acnB; aconitate hydratase A / 2-methylisocitrate dehydratase: acnA.
cis-Aconitate <=> Citrate. Citrate <=> cis-Aconitate + H2O (R01325, EC 4.2.1.3). Catalysed by aconitate hydratase 2 / 2-methylisocitrate dehydratase: acnB; aconitate hydratase A / 2-methylisocitrate dehydratase: acnA.
Oxaloacetate + Acetyl-CoA <=> Citrate. Citrate + CoA <=> Acetyl-CoA + H2O + Oxaloacetate (R00351, EC 2.3.3.1, 2.3.3.5). Catalysed by citrate synthase: gltA (M0220_02800); 2-methylcitrate synthase: prpC.
Isocitrate <=> Oxalosuccinate. Isocitrate + NADP+ <=> Oxalosuccinate + NADPH + H+ (R01899, EC 1.1.1.42). Catalysed by isocitrate dehydrogenase: M0220_02565.
Oxalosuccinate <=> 2-Oxoglutarate. Oxalosuccinate <=> 2-Oxoglutarate + CO2 (R00268, EC 1.1.1.42). Catalysed by isocitrate dehydrogenase: M0220_02565.
2-Oxoglutarate <=> L-Glutamate. L-Glutamate + NADP+ + H2O <=> 2-Oxoglutarate + Ammonia + NADPH + H+ (R00248, EC 1.4.1.13, 1.4.1.4). Catalysed by glutamate dehydrogenase (NADP+): gdhA (M0220_13645); glutamate synthase (NADPH) small chain: M0220_04155.
5-Aminopentanoate <=> 5-Oxopentanoate. 5-Aminopentanoate + 2-Oxoglutarate <=> 5-Oxopentanoate + L-Glutamate (R02274, EC 2.6.1.48). Catalysed by 4-aminobutyrate aminotransferase / (S)-3-amino-2-methylpropionate transaminase / 5-aminovalerate transaminase: gabT (M0220_04245), gabT (M0220_10505).
(S)-2-Hydroxyglutarate <=> 2-Oxoglutarate. (S)-2-Hydroxyglutarate + Quinone <=> 2-Oxoglutarate + Hydroquinone (R12217, EC 1.1.5.13). Catalysed by (S)-2-hydroxyglutarate dehydrogenase: lhgO (M0220_04220).
L-Lysine <=> D-Lysine (R00460, EC 5.1.1.10). Catalysed by amino-acid racemase: alr (M0220_14175).
